Pyrimidine metabolism - Sulfurospirillum sp. hDNRA2
KEGG pathway sulh00240
Organism: Sulfurospirillum sp. hDNRA2 (Prokaryotes > Bacteria > Campylobacterota > Sulfurospirillum)
Derived from the reference map by orthology, which does not show that the pathway is active here.
Only part of this genome's gene assignments is listed here.
Class: Metabolism > Nucleotide metabolism

## Reactions
  Orotate + 5-Phospho-alpha-D-ribose 1-diphosphate <=> Orotidine 5'-phosphate. Orotidine 5'-phosphate + Diphosphate <=> Orotate + 5-Phospho-alpha-D-ribose 1-diphosphate (R01870, EC 2.4.2.10). Catalysed by orotate phosphoribosyltransferase: pyrE (NL930_13010).
  dUDP <=> dUTP. ATP + dUDP <=> ADP + dUTP (R02331, EC 2.7.4.6). Catalysed by nucleoside-diphosphate kinase: ndk (NL930_12100).
  dTMP => dTDP. ATP + dTMP <=> ADP + dTDP (R02094, EC 2.7.4.9). Catalysed by dTMP kinase: tmk (NL930_06235).
  dTDP <=> dTTP. ATP + dTDP <=> ADP + dTTP (R02093, EC 2.7.4.6). Catalysed by nucleoside-diphosphate kinase: ndk.
  UDP <=> UTP. ATP + UDP <=> ADP + UTP (R00156, EC 2.7.4.6). Catalysed by nucleoside-diphosphate kinase: ndk.
  CTP <=> CDP. ATP + CDP <=> ADP + CTP (R00570, EC 2.7.4.6). Catalysed by nucleoside-diphosphate kinase: ndk.
  dUMP => dUDP. ATP + dUMP <=> ADP + dUDP (R02098, EC 2.7.4.9). Catalysed by dTMP kinase: tmk.
  dTTP => dTMP. dTTP + H2O <=> dTMP + Diphosphate (R11323, EC 3.6.1.-). Catalysed by nucleoside triphosphate pyrophosphatase: maf (NL930_03910).
  UTP => UMP. UTP + H2O <=> UMP + Diphosphate (R00662, EC 3.6.1.-). Catalysed by nucleoside triphosphate pyrophosphatase: maf.
  CTP => CMP. CTP + H2O <=> CMP + Diphosphate (R00515, EC 3.6.1.-). Catalysed by nucleoside triphosphate pyrophosphatase: maf.
  dCDP <=> dCTP. ATP + dCDP <=> ADP + dCTP (R02326, EC 2.7.4.6). Catalysed by nucleoside-diphosphate kinase: ndk.
  2'-Deoxy-5-hydroxymethylcytidine-5'-diphosphate => 2'-Deoxy-5-hydroxymethylcytidine-5'-triphosphate. 2'-Deoxy-5-hydroxymethylcytidine-5'-diphosphate + ATP <=> 2'-Deoxy-5-hydroxymethylcytidine-5'-triphosphate + ADP (R00139, EC 2.7.4.6). Catalysed by nucleoside-diphosphate kinase: ndk.
  dCTP => dUTP. dCTP + H2O <=> dUTP + Ammonia (R02325, EC 3.5.4.13). Catalysed by dCTP deaminase: dcd (NL930_00625).
